One subsystem of Prokaryote_Universal (emmamglass/reconstructor), a genome-scale metabolic model of an organism or community that the file does not name: 49 reactions.
The model file names no subsystems; reactions are grouped by the subsystem or pathway that their identifiers have in BiGG, VMH, KEGG or MetaCyc, so a group may be only a fragment of its pathway.

reaction | equation | compartment | EC | gene rule | PMID
S-Adenosyl-L-Methionine:3,5,7,3',4'-Pentahydroxyfavone 3-O-Methyltransferase | S-Adenosyl-L-methionine + Quercetin ⇌ S-Adenosyl-homocysteine + H+ + 3-O-Methylquercetin | cytosol | 2.1.1.76 | - | -
S-Adenosyl-L-Methionine:3',4',5-Trihydroxy-3,7-Dimethoxyflavone 4'-O-Methyltransferase | S-Adenosyl-L-methionine + 3,7-Di-O-methylquercetin ⇌ S-Adenosyl-homocysteine + H+ + 3,7,4'-Tri-O-methylquercetin | cytosol | 2.1.1.83 | - | -
S-Adenosyl-L-Methionine:5,7,4'-Trihydroxyflavone 4'-O-Methyltransferase | S-Adenosyl-L-methionine + Apigenin ⇌ S-Adenosyl-homocysteine + H+ + Acacetin | cytosol | 2.1.1.75 | - | -
S-Adenosyl-L-Methionine:5,7,3',4'-Tetrahydroxyflavone 3'-O-Methyltransferase | S-Adenosyl-L-methionine + Luteolin ⇌ S-Adenosyl-homocysteine + H+ + Chrysoeriol | cytosol | 2.1.1.42 | - | -
S-Adenosyl-L-Methionine:3',4',5,7-Tetrahydroxy-3-Methoxyflavone 7-O-Methyltransferase | S-Adenosyl-L-methionine + 3-O-Methylquercetin ⇌ S-Adenosyl-homocysteine + 3,7-Di-O-methylquercetin | cytosol | 2.1.1.82 | - | -
S-adenosyl-L-methionine:kaempferol 4'-O-methyltransferase | S-Adenosyl-L-methionine + Luteolin ⇌ S-Adenosyl-homocysteine + H+ + Kaempferide | cytosol | 2.1.1.155 | - | -
S-adenosyl-L-methionine:myricetin O-methyltransferase | S-Adenosyl-L-methionine + Myricetin ⇌ S-Adenosyl-homocysteine + H+ + Laricitrin | cytosol | 2.1.1.149, 2.1.1.267 | - | -
S-adenosyl-L-methionine:myricetin O-methyltransferase | S-Adenosyl-L-methionine + Laricitrin ⇌ S-Adenosyl-homocysteine + H+ + Syringetin | cytosol | 2.1.1.149 | - | -
S-Adenosyl-L-Methionine:Vitexin-2''-O-Beta-L-Rhamnoside 7-O-Methyltransferase | S-Adenosyl-L-methionine + Vitexin 2''-rhamnoside ⇌ S-Adenosyl-homocysteine + Isoswertisin 2''-rhamnoside | cytosol | 2.1.1.153 | - | -
S-Adenosyl-L-Methionine:Kaempferol 4'-O-Methyltransferase | S-Adenosyl-L-methionine + 3,4',5,7-Tetrahydroxyflavone ⇌ S-Adenosyl-homocysteine + H+ + Kaempferide | cytosol | 2.1.1.155 | - | -
UDPglucose:flavonol 3-O-D-glucosyltransferase | UDP-glucose + Quercetin ⇌ UDP + Isotrifoliin | cytosol | 2.4.1.91 | - | -
UDP-L-rhamnose:flavonol-3-O-D-glucoside L-rhamnosyltransferase | UDP-L-rhamnose + Isotrifoliin ⇌ UDP + Rutin | cytosol | 2.4.1.159 | - | -
UDP-D-xylose:flavonol-3-O-glycoside 2''-O-beta-D-xylosyltransferase | UDP-xylose + Rutin ⇌ UDP + Quercetin 3-(2G-xylosylrutinoside) | cytosol | 2.4.2.35 | - | -
malonyl-CoA:flavonol-3-O-beta-D-glucoside 6''-O-malonyltransferase | Malonyl-CoA + Isotrifoliin ⇌ CoA + Quercetin 3-O-malonylglucoside | cytosol | 2.3.1.116 | - | -
UDP-glucose:flavonol-3-O-glucoside 2''-O-beta-D-glucosyltransferase | UDP-glucose + Isotrifoliin ⇌ UDP + QUOSP | cytosol | 2.4.1.239 | - | -
Udp-Glucose:Flavonol-3-O-Beta-D-Glucosyl-(1->2)-Beta-D-Glucoside 2'''-O-Beta-D-Glucosyltransferase | UDP-glucose + QUOSP ⇌ UDP + Quercetin 3-sophorotrioside | cytosol | 2.4.1.240 | - | -
UDP-D-xylose:flavonol-3-O-glycoside 2''-O-beta-D-xylosyltransferase | UDP-xylose + Isotrifoliin ⇌ UDP + Quercetin 3-O-[beta-D-xylosyl-(1->2)-beta-D-glucoside] | cytosol | 2.4.2.35 | - | -
3'-Phosphoadenylylsulfate:quercetin 3-sulfotransferase | 3-phosphoadenylylsulfate + Quercetin → Adenosine 3-5-bisphosphate + H+ + Quercetin 3-sulfate | cytosol | 2.8.2.25 | - | -
3'-Phosphoadenylylsulfate:quercetin-3-sulfate 3'-sulfotransferase | 3-phosphoadenylylsulfate + Quercetin 3-sulfate → Adenosine 3-5-bisphosphate + H+ + Quercetin 3,3'-bissulfate | cytosol | 2.8.2.26 | - | -
3'-Phosphoadenylylsulfate:Quercetin-3,3'-Bissulfate 7-Sulfotransferase | 3-phosphoadenylylsulfate + Quercetin 3,3'-bissulfate → Adenosine 3-5-bisphosphate + H+ + Quercetin 3,3',7-trissulfate | cytosol | 2.8.2.28 | - | -
Quercetin-3,3'-Bissulfate 7-Sulfotransferase | 3-phosphoadenylylsulfate + Quercetin 3,3'-bissulfate → Adenosine 3-5-bisphosphate + H+ + Quercetin 3,3',7-trissulfate | cytosol | 2.8.2.28 | - | -
3'-Phosphoadenylylsulfate:quercetin-3-sulfate 4'-sulfotransferase | 3-phosphoadenylylsulfate + Quercetin 3-sulfate → Adenosine 3-5-bisphosphate + H+ + Quercetin 3,4'-bissulfate | cytosol | 2.8.2.27 | - | -
3'-Phosphoadenylyl-Sulfate:Quercetin-3,3'-Bissulfate 7-Sulfotransferase | 3-phosphoadenylylsulfate + Quercetin 3,4'-bissulfate → Adenosine 3-5-bisphosphate + H+ + Quercetin 3,4',7-trissulfate | cytosol | 2.8.2.28 | - | -
Quercetin-3-Sulfate 3'-Sulfotransferase | 3-phosphoadenylylsulfate + Quercetin 3-sulfate → Adenosine 3-5-bisphosphate + H+ + Quercetin 3,3'-bissulfate | cytosol | 2.8.2.26 | - | -
UDPglucose:vitexin 2''-O-beta-D-glucosyltransferase | UDP-glucose + Vitexin ⇌ UDP + Flavosativaside | cytosol | 2.4.1.105 | - | -
Udpglucose:5,7,3',4'-Tetrahydroxyflavone 7-O-Beta-D-Glucosyltransferase | UDP-glucose + H+ + Apigenin ⇌ UDP + Cosmetin | cytosol | 2.4.1.81 | - | -
Udp-Apiose:Apigenin 7-O-Beta-D-Glucoside 2''-O-Beta-D-Apiofuranosyltransferase | UDP-apiose + Cosmetin ⇌ UDP + Apiin | cytosol | 2.4.2.25 | - | -
malonyl-CoA:flavone-7-O-beta-D-glucoside 6''-O-malonyltransferase | Malonyl-CoA + Apiin → CoA + Malonylapiin | cytosol | 2.3.1.115 | - | -
Udp-L-Rhamnose:Apigenin 7-O-Beta-D-Glucoside 2''-O-Beta-L-Rhamnosyltransferase | UDP-L-rhamnose + Cosmetin ⇌ UDP + Rhoifolin | cytosol | 2.4.1.236 | - | -
Udpglucose:5,7,3',4'-Tetrahydroxyflavone 7-O-Beta-D-Glucosyltransferase | UDP-glucose + H+ + Luteolin ⇌ UDP + Luteolin 7-O-glucoside | cytosol | 2.4.1.81 | - | -
Udp-L-Rhamnose:Luteolin-7-O-Beta-D-Glucoside 2''-O-Alpha-L-Rhamnosyltransferase | UDP-L-rhamnose + Luteolin 7-O-glucoside ⇌ UDP + Scolymoside | cytosol | 2.4.1.236 | - | -
UDPglucuronate:luteolin 7-O-glucuronosyltransferase | H+ + UDPglucuronate + Luteolin ⇌ UDP + Luteolin 7-O-glucuronide | cytosol | 2.4.1.189 | - | -
Udp-Glucuronate:Luteolin-7-O-Beta-D-Glucuronide 2''-O-Glucuronosyltransferase | UDPglucuronate + Luteolin 7-O-glucuronide ⇌ UDP + Luteolin 7-O-beta-D-diglucuronide | cytosol | 2.4.1.190 | - | -
Udp-Glucuronate:Luteolin-7-O-Beta-D-Diglucuronide 4'-O-Glucuronosyltransferase | UDPglucuronate + Luteolin 7-O-beta-D-diglucuronide → UDP + Luteolin 7-O-[beta-D-glucuronosyl-(1->2)-beta-D-glucuronide]-4'-O-beta-D- glucuronide | cytosol | 2.4.1.191 | - | -
beta-D-glucuronoside glucuronosohydrolase | H2O + Luteolin 7-O-[beta-D-glucuronosyl-(1->2)-beta-D-glucuronide]-4'-O-beta-D- glucuronide ⇌ Glucuronate + Luteolin 7-O-beta-D-diglucuronide | cytosol | 3.2.1.31 | - | -
beta-D-glucuronoside glucuronosohydrolase | H2O + Luteolin 7-O-[beta-D-glucuronosyl-(1->2)-beta-D-glucuronide]-4'-O-beta-D- glucuronide ⇌ beta-D-Glucuronic acid + Luteolin 7-O-beta-D-diglucuronide | cytosol | 3.2.1.31 | - | -
UDPglucose:isovitexin 2''-O-beta-D-glucosyltransferase | UDP-glucose + Isovitexin ⇌ UDP + Isovitexin 2''-O-beta-D-glucoside | cytosol | 2.4.1.106 | - | -
UDPglucose:flavonol 3-O-D-glucosyltransferase | UDP-glucose + Luteolin → UDP + Kaempferol 3-O-glucoside | cytosol | 2.4.1.91 | - | -
UDP-glucose:flavonol-3-O-glucoside 2''-O-beta-D-glucosyltransferase | UDP-glucose + Kaempferol 3-O-glucoside ⇌ UDP + Sophoraflavonoloside | cytosol | 2.4.1.239 | - | -
Udp-Glucose:Flavonol-3-O-Beta-D-Glucosyl-(1->2)-Beta-D-Glucoside 2'''-O-Beta-D-Glucosyltransferase | UDP-glucose + Sophoraflavonoloside ⇌ UDP + Kaempferol 3-sophorotrioside | cytosol | 2.4.1.240 | - | -
4-Coumaroyl-Coa:Flavonol-3-O-[Beta-D-Glucosyl-(1->2)-Beta-D-Glucosyl-(1->2)-Beta-D-Glucoside] 6'''-O-4-Coumaroyltransferase | 4-Coumaroyl-CoA + Kaempferol 3-sophorotrioside → CoA + Kaempferol 3-O-[6-(4-coumaroyl)-beta-D-glucosyl-(1->2)-beta-D-glucosyl-(1->2)- beta-D-glucoside] | cytosol | 2.3.1.173 | - | -
Rxn1F-461.E.Maizeexp.Cpd-12575 | UDP-glucose + 3,4',5,7-Tetrahydroxyflavone ⇌ UDP + Kaempferol 3-O-glucoside | cytosol | 2.4.1.91 | - | -
UDP-galactose:kaempferol 3-O-beta-D-galactosyltransferase | UDP-galactose + Luteolin → UDP + Trifolin | cytosol | 2.4.1.234 | - | -
rxn11514 | UDP-glucose + Trifolin ⇌ UDP + Kaempferol 3-O-beta-D-glucosylgalactoside | cytosol | - | - | -
UDP-alpha-D-galactose:kaempferol 3-O-beta-D-galactosyltransferase | UDP-galactose + 3,4',5,7-Tetrahydroxyflavone ⇌ UDP + Trifolin | cytosol | - | - | -
UDP-L-rhamnose:kaempferol 3-O-rhamnosyltransferase | UDP-L-rhamnose + 3,4',5,7-Tetrahydroxyflavone ⇌ UDP + Afzelin | cytosol | 2.4.1.- | - | -
UDP-L-rhamnose:quercetin 3-O-rhamnosyltransferase | Quercetin + UDP-L-rhamnose ⇌ UDP + Quercitrin | cytosol | 2.4.1.- | - | -
UDP-glucose:quercitrin 7-O-glucosyltransferase | UDP-glucose + H+ + Quercitrin ⇌ UDP + Quercetin 3-O-rhamnoside 7-O-glucoside | cytosol | 2.4.1.- | - | -
3'-Phosphoadenylylsulfate:quercetin 3-sulfotransferase | 3-phosphoadenylylsulfate + Quercetin → Adenosine 3-5-bisphosphate + H+ + Quercetin 3-sulfate | cytosol | 2.8.2.25 | - | -

Subsystem: Flavone and flavonol biosynthesis